Phosphatidylethanolamine Biosynthesis PE(22:5(7Z,10Z,13Z,16Z,19Z)/20:3(8Z,11Z,14Z)) (SMP0150851, PW152520)

Organism: Bos taurus
Category: Metabolite Pathway / Metabolic
Propagated by homology from SMP0015796

Summary:
Phosphatidylethanolamines (PE) are a class of phospholipids that incorporate a phosphoric acid headgroup into a diacylglycerol backbone. They are the second most abundant phospholipid in eukaryotic cell membranes, and contrary to phosphatidylcholine, it is concentrated with phosphatidylserine in the cell membrane's inner leaflet. In Homo sapiens, there exist two phosphatidylethanolamine biosynthesis pathways. In the visualization, all enzymes that are dark green in colour are membrane-localized. The first pathway synthesizes phosphatidylethanolamine from ethanolamine via the Kennedy pathway. First, the cytosol-localized enzyme choline/ethanolamine kinase catalyzes the conversion of choline into phosphocholine. Second, choline-phosphate cytidylyltransferase, localized to the endoplasmic reticulum membrane, catalyzes the conversion of phosphocholine to CDP-choline. Last, choline/ethanolaminephosphotransferase catalyzes phosphatidylcholine biosynthesis from CDP-choline. It requires either magnesium or manganese ions as cofactors. Phosphatidylethanolamine is also synthesized from phosphatidylserine at the mitochondrial inner membrane by phosphatidylserine decarboxylase. Phosphatidylserine, itself, is synthesized using a base-exchange reaction with phosphatidylcholine. This reaction is catalyzed by phosphatidylserine synthase which is located in the endoplasmic reticulum membrane.

Reactions among these elements:
1. Ethanolamine + Adenosine triphosphate => O-Phosphoethanolamine + Adenosine diphosphate + Hydrogen Ion; catalyst: Choline/ethanolamine kinase
2. Cytidine triphosphate + O-Phosphoethanolamine => Pyrophosphate + CDP-ethanolamine; catalyst: Ethanolamine-phosphate cytidylyltransferase (PCYT2)
3. CDP-ethanolamine + DG(22:5(7Z,10Z,13Z,16Z,19Z)/20:3(8Z,11Z,14Z)/0:0) => Cytidine monophosphate + PE(22:5(7Z,10Z,13Z,16Z,19Z)/20:3(8Z,11Z,14Z)); catalyst: Choline/ethanolaminephosphotransferase
4. PC(22:5(7Z,10Z,13Z,16Z,19Z)/20:3(8Z,11Z,14Z)) + L-Serine => Choline + PS(22:5(7Z,10Z,13Z,16Z,19Z)/20:3(8Z,11Z,14Z)); catalyst: Phosphatidylserine synthase
5. PS(22:5(7Z,10Z,13Z,16Z,19Z)/20:3(8Z,11Z,14Z)) => PE(22:5(7Z,10Z,13Z,16Z,19Z)/20:3(8Z,11Z,14Z)) + Carbon dioxide; catalyst: Phosphatidylserine decarboxylase

Proteins:
Ethanolamine-phosphate cytidylyltransferase (PCYT2, Q5EA75)

Metabolites:
Adenosine diphosphate; Adenosine triphosphate; Carbon dioxide; CDP-ethanolamine; Choline; Cytidine monophosphate; Cytidine triphosphate; DG(22:5(7Z,10Z,13Z,16Z,19Z)/20:3(8Z,11Z,14Z)/0:0); Ethanolamine; Hydrogen Ion; L-Serine; O-Phosphoethanolamine; PC(22:5(7Z,10Z,13Z,16Z,19Z)/20:3(8Z,11Z,14Z)); PE(22:5(7Z,10Z,13Z,16Z,19Z)/20:3(8Z,11Z,14Z)); Phosphatidylcholine; PS(22:5(7Z,10Z,13Z,16Z,19Z)/20:3(8Z,11Z,14Z)); Pyrophosphate

References:
PMID 19393038, PMID 16305752, PMID 6859873